Model Exported from COBRA Toolbox (emilpaulitz/PCM): MetaCyc:assimilatory sulfate reduction II
Organism: an organism or community that the file does not name
7 reactions and 7 genes.

1. APS reductase (APSR_h_EXP_1), EC 1.8.4.9
   2 Glutathione + Adenosine 5-phosphosulfate + 1.40407 prot_G00298 -> Adenosine 5-monophosphate + 2 H+, proton + Sulfite + Glutathione disulfide  (chloroplast)
   Genes: ATBay_0_1G55180
   Rhea 14141, 14142; KEGG R05717; MetaNetX MNXR188165

2. ATP sulfurylase (ATPSL_h_EXP_1), EC 2.7.7.4
   Adenosine 5-triphosphate + H+, proton + Sulfate + 5.67206 prot_G00658 -> Diphosphate, Pyrophosphate + Adenosine 5-phosphosulfate  (chloroplast)
   Genes: ATBay_0_3G32170
   Rhea 18133, 18134; KEGG R00529; MetaNetX MNXR188820

3. APS reductase (APSR_h_EXP_2), EC 1.8.4.9
   2 Glutathione + Adenosine 5-phosphosulfate + 1.43201 prot_G01099 -> Adenosine 5-monophosphate + 2 H+, proton + Sulfite + Glutathione disulfide  (chloroplast)
   Genes: ATBay_0_4G14790
   Rhea 14141, 14142; KEGG R05717; MetaNetX MNXR188165

4. ATP sulfurylase (ATPSL_h_EXP_2), EC 2.7.7.4
   Adenosine 5-triphosphate + H+, proton + Sulfate + 5.73999 prot_G01196 -> Diphosphate, Pyrophosphate + Adenosine 5-phosphosulfate  (chloroplast)
   Genes: ATBay_0_4G21750
   Rhea 18133, 18134; KEGG R00529; MetaNetX MNXR188820

5. APS reductase (APSR_h_EXP_3), EC 1.8.4.9
   2 Glutathione + Adenosine 5-phosphosulfate + 1.40251 prot_G01151 -> Adenosine 5-monophosphate + 2 H+, proton + Sulfite + Glutathione disulfide  (chloroplast)
   Genes: ATBay_0_4G28970
   Rhea 14141, 14142; KEGG R05717; MetaNetX MNXR188165

6. ATP sulfurylase (ATPSL_h_EXP_3), EC 2.7.7.4
   Adenosine 5-triphosphate + H+, proton + Sulfate + 5.76856 prot_G01560 -> Diphosphate, Pyrophosphate + Adenosine 5-phosphosulfate  (chloroplast)
   Genes: ATBay_0_5G42820
   Rhea 18133, 18134; KEGG R00529; MetaNetX MNXR188820

7. SO3 reductase (SO3R_h), EC 1.8.7.1
   7 H+, proton + Sulfite + 6 Reduced ferredoxin + 1.84182 prot_G01570 -> 3 H2O, water + 6 Oxidized ferredoxin + Hydrosulfide  (chloroplast)
   Genes: ATBay_0_5G13430
   KEGG R00859; MetaNetX MNXR104653